Path2Models BMID000000140950: Zeatin biosynthesis
Organism: Blastococcus saxobsidens (strain DD2)
1 reaction and 1 gene.
The model assigns no subsystems; reactions are grouped by the KEGG pathway of their KEGG reaction, so a group may be only a fragment of its pathway. Arrows are two-way because the pipeline did not curate directions.

reaction | equation | compartment | EC | gene rule | PMID
MNXR59223_i: delta2-isopentenyl-diphosphate:tRNA isopentenyltransferase | Dimethylallyl diphosphate + polynucleotide <-> diphosphate(3-) + tRNA containing 6-isopentenyladenosine | intracellular | 2.5.1.75, 2.5.1.8 | BLASA_3673 | -